Methylocella (SergioBordel/ModelsMethanotrophs), a genome-scale metabolic model of an organism or community that the file does not name: subsystems with one or two reactions
The model file names no subsystems; reactions are grouped by the subsystem or pathway that their identifiers have in BiGG, VMH, KEGG or MetaCyc, so a group may be only a fragment of its pathway.

superpathway of purines degradation in plants
- H2O + H+ + Guanosine <-> NH3 + Xanthosine in the cytosol_0. Guanosine aminohydrolase (EC 3.5.4.15), encoded by 6666666_._455589_._peg_._410.

glycerol-3-phosphate to cytochrome bo oxidase electron transfer
- Glycerol-3-phosphate + Ubiquinone-8 -> Glycerone-phosphate + Ubiquinol-8 in the cytosol_0. sn glycerol 3 phosphate ubiquinone 8 oxidoreductase (EC 1.1.5.3, 1.1.99.5), encoded by 6666666_._455589_._peg_._3892.
- Glycerol-3-phosphate + 2-Demethylmenaquinone 8 -> Glycerone-phosphate + 2-Demethylmenaquinol 8 in the cytosol_0. anaerobic glycerol 3 phosphate dehydrogenase (EC 1.1.5.3, 1.1.99.5), no gene assigned.

(aminomethyl)phosphonate degradation
- H2O + PPi -> 2 Phosphate + H+ in the cytosol_0. diphosphate phosphohydrolase (EC 3.6.1.1), encoded by 6666666_._455589_._peg_._1194.

Chlorocyclohexane and chlorobenzene degradation
- cis-2-Chlorodienelactone <-> trans-2-Chlorodienelactone in the cytosol_0. cis 2 Chloro 4 carboxymethylenebut 2 en 1 4 olide cis trans isomerase (EC 5.2.1.10), no gene assigned.
- O2 + 4-Chlorocatechol <-> H+ + 5-Chloro-2-hydroxymuconic semialdehyde in the cytosol_0. rxn03706 (EC 1.13.11.2), encoded by 6666666_._455589_._peg_._1715.

Phosphonate and phosphinate metabolism
- CTP + Ciliatine <-> PPi + H+ + CMPciliatine in the cytosol_0. CTP:ethanolamine-phosphate cytidylyltransferase (EC 2.7.7.14), encoded by 6666666_._455589_._peg_._3782.

iron reduction and absorption
- NAD + H+ + 2 Fe2+ <-> NADH + 2 fe3 in the cytosol_0. Fe2 plus NAD plus oxidoreductase (EC 1.16.1.7), no gene assigned.

pyruvate fermentation to opines
- H2O + NAD + beta-Alanopine <-> NADH + Pyruvate + H+ + beta-Alanine in the cytosol_0. N D 1 carboxyethyl beta alanine NAD plus oxidoreductase beta alanine forming (EC 1.5.1.26), no gene assigned.

L-proline biosynthesis II (from arginine)
- H2O + 2 H+ + Citrulline <-> CO2 + NH3 + Ornithine in the cytosol_0. L-Citrulline N5-carbamoyldihydrolase (EC 3.5.1.20), encoded by 6666666_._455589_._peg_._4107.

Steroid biosynthesis
- S-Adenosyl-L-methionine + Cycloartenol <-> S-Adenosyl-homocysteine + H+ + 24-Methylenecycloartanol in the cytosol_0. rxn07312 (EC 2.1.1.41), encoded by 6666666_._455589_._peg_._684.
- S-Adenosyl-L-methionine + Zymosterol <-> S-Adenosyl-homocysteine + H+ + Fecosterol in the cytosol_0. S-Adenosyl-L-methionine:zymosterol C-methyltransferase (EC 2.1.1.41), encoded by 6666666_._455589_._peg_._684.

Sphingolipid metabolism
- Neu5Ac + Cerebroside <-> H2O + GM4 in the cytosol_0. Acylneuraminyl hydrolase (EC 3.2.1.18), no gene assigned.
- UDP-glucose + Ceramide <-> UDP + Glucocerebroside in the cytosol_0. UDPglucose:N-acylsphingosine D-glucosyltransferase (EC 2.4.1.80), no gene assigned.

Clavulanic acid biosynthesis
- L-Arginine + Glyceraldehyde3-phosphate <-> Phosphate + H+ + L-N2-(2-Carboxyethyl)arginine in the cytosol_0. rxn03762 (EC 2.5.1.66), encoded by 6666666_._455589_._peg_._1659.

acetyl-CoA fermentation to butanoate II
- NADP + 3-Hydroxybutanoyl-CoA <-> NADPH + 2 H+ + Acetoacetyl-CoA in the cytosol_0. (S)-3-Hydroxybutanoyl-CoA:NADP+ oxidoreductase (EC 1.1.1.157, 1.1.1.36), encoded by 6666666_._455589_._peg_._1179.

D-Alanine metabolism
- 2-Oxoglutarate + D-Alanine <-> Pyruvate + D-Glutamate in the cytosol_0. D-Alanine:2-oxoglutarate aminotransferase (EC 2.6.1.21), encoded by 6666666_._455589_._peg_._611.
- ATP + 2 D-Alanine -> ADP + Phosphate + H+ + Ala-Ala in the cytosol_0. D-AlanineD-Alanine ligase (ADP-forming) (EC 6.3.2.4), no gene assigned.

Ether lipid metabolism
- CMP + 2 H+ + Plasmenylethanolamine <-> CDPethanolamine + 1-Alkenyl-2-acylglycerol in the cytosol_0. rxn07261 (EC 2.7.8.1), encoded by 6666666_._455589_._peg_._4021.
- CDPethanolamine + 1-Alkyl-2-acylglycerol <-> CMP + 2 H+ + 1-Alkyl-2-acylglycerophosphoethanolamine in the cytosol_0. CDPethanolamine 1 alkyl 2 acylglycerol ethanolaminephosphotransferase (EC 2.7.8.1), encoded by 6666666_._455589_._peg_._4021.

Indole alkaloid biosynthesis
- S-Adenosyl-L-methionine + 16-Methoxy-2,3-dihydro-3-hydroxytabersonine <-> S-Adenosyl-homocysteine + H+ + Deacetoxyvindoline in the cytosol_0. S Adenosyl L methionine 16 methoxy 2 3 dihydro 3 hydroxytabersonine N methyltransferase (EC 2.1.1.99), encoded by 6666666_._455589_._peg_._1888.

superoxide radicals degradation
- 2 H+ + 2 O2- -> O2 + H2O2 in the cytosol_0. Superoxide:superoxide oxidoreductase (EC 1.15.1.1), no gene assigned.

superpathway of chorismate metabolism
- H2O + GTP -> Formate + H+ + 7,8-Dihydroneopterin 3'-triphosphate in the cytosol_0. GTP 7,8-8,9-dihydrolase (EC 3.5.4.16), encoded by 6666666_._455589_._peg_._411 or 6666666_._455589_._peg_._4315.
- 1-4-Dihydroxy-2-naphthoate + Farnesylfarnesylgeraniol -> CO2 + PPi + 2-Demethylmenaquinol 8 in the cytosol_0. 1,4-dihydroxy-2-naphthoate octaprenyltransferase (EC 2.5.1.74), no gene assigned.

Butanoate metabolism
- ACTN <-> (S)-Acetoin in the cytosol_0. Acetoin racemase (EC 5.1.2.4), encoded by 6666666_._455589_._peg_._1389.
- Acetyl-CoA + Butyrate -> Acetate + Butyryl-CoA in the cytosol_0. Butanoyl-CoA:acetate CoA-transferase (EC 2.8.3.8), no gene assigned.

rubber biosynthesis
- Isopentenyldiphosphate + Farnesyldiphosphate -> PPi + H+ + trans,trans,cis-Geranylgeranyl diphosphate in the cytosol_0. Farnesyl diphosphate Isopentenyl diphosphate farnesyl cistransferase (EC 2.5.1.-), encoded by 6666666_._455589_._peg_._4420.

Polyketide sugar unit biosynthesis
- dTDP-4-oxo-2,6-dideoxy-D-glucose <-> dTDP-4-oxo-2,6-dideoxy-L-mannose in the cytosol_0. dTDP-4-oxo-2,6-dideoxy-D-glucose 3,5-epimerase (EC 5.1.3.-), no gene assigned.

superpathway of phospholipid biosynthesis II (plants)
- CTP + N-Methylethanolamine phosphate <-> PPi + CDP-N-methylethanolamine in the cytosol_0. CTP:N-methylethanolamine-phosphate cytidylyltransferase (EC 2.7.7.57), encoded by 6666666_._455589_._peg_._603.

ATP biosynthesis
- ADP [cytosol_0] + Phosphate [cytosol_0] + 4 H+ [extracellular_0] <-> H2O [cytosol_0] + ATP [cytosol_0] + 3 H+ [cytosol_0]. F1 ATPase (EC 3.6.3.14, 7.1.2.2), encoded by 6666666_._455589_._peg_._395 or 6666666_._455589_._peg_._397 or 6666666_._455589_._peg_._4408 or 6666666_._455589_._peg_._393 or 6666666_._455589_._peg_._396 or 6666666_._455589_._peg_._394.

adenosylcobalamin biosynthesis II (aerobic)
- S-Adenosyl-L-methionine + UroporphyrinogenIII <-> S-Adenosyl-homocysteine + H+ + Precorrin 1 in the cytosol_0. S-adenosyl-L-methionine:uroporphyrinogen-III C-methyltransferase (EC 2.1.1.107), no gene assigned.
- S-Adenosyl-L-methionine + Precorrin 1 <-> S-Adenosyl-homocysteine + Precorrin 2 in the cytosol_0. S-adenosyl-L-methionine:precorrin-1 C-methyltransferase (EC 2.1.1.107), no gene assigned.

Caprolactam degradation
- H2O + O2 + Cyclohexanamine <-> NH3 + H2O2 + Cyclohexanone in the cytosol_0. Cyclohexylamine:oxygen oxidoreductase (deaminating) (EC 1.4.3.12), encoded by 6666666_._455589_._peg_._342.

lactose degradation II
- H2O + 3-Ketolactose <-> beta-D-Glucose + 3-Keto-beta-D-galactose in the cytosol_0. 3-Ketolactose galactohydrolase (EC 3.2.1.23), no gene assigned.

Phenylpropanoid biosynthesis
- S-Adenosyl-L-methionine + 5-Hydroxyconiferyl alcohol <-> S-Adenosyl-homocysteine + H+ + Sinapyl alcohol in the cytosol_0. S adenosyl L methionine 3 4 dihydroxy trans cinnamate 3 O methyltransferase (EC 2.1.1.68), no gene assigned.
- S-Adenosyl-L-methionine + Caffeyl aldehyde <-> S-Adenosyl-homocysteine + H+ + Ferulaldehyde in the cytosol_0. caffeic aldehyde:3,4-dihydroxy-trans-cinnamate 3-O-methyltransferase (EC 2.1.1.68), no gene assigned.

Zeatin biosynthesis
- ATP + DMAPP <-> PPi + H+ + Isopentenyl-ATP in the cytosol_0. 2-Isopentenyl-diphosphate:ATP delta2-isopentenyltransferase (EC 2.5.1.-, 2.5.1.112), no gene assigned.
- ADP + DMAPP <-> PPi + H+ + Isopentenyl-ADP in the cytosol_0. 2-Isopentenyl-diphosphate:ADP delta2-isopentenyltransferase (EC 2.5.1.-, 2.5.1.112), no gene assigned.

C5-Branched dibasic acid metabolism
- L-Citramalyl-CoA <-> Pyruvate + Acetyl-CoA + H+ in the cytosol_0. 3S citramalyl CoA pyruvate lyase acetyl CoA forming (EC 4.1.3.24, 4.1.3.25), encoded by 6666666_._455589_._peg_._1997.

long-chain fatty acid activation
- ATP + CoA + ocdca -> PPi + AMP + H+ + strcoa in the cytosol_0. acyl coenzyme A ligase (EC 6.2.1.3), encoded by 6666666_._455589_._peg_._3967 or 6666666_._455589_._peg_._355.
- ATP + CoA + Myristic acid -> PPi + AMP + H+ + Myristoyl-CoA in the cytosol_0. acyl coenzyme A ligase (EC 6.2.1.3), encoded by 6666666_._455589_._peg_._3967 or 6666666_._455589_._peg_._355.

L-lysine biosynthesis V
- NADPH + H+ + N2-Acetyl-L-aminoadipyl-delta-phosphate -> NADP + Phosphate + N2-Acetyl-L-aminoadipate semialdehyde in the cytosol_0. rxn04658 (EC 1.2.1.-), encoded by 6666666_._455589_._peg_._4056.

Sesquiterpenoid and triterpenoid biosynthesis
- Farnesyldiphosphate <-> PPi + H+ + alpha-Farnesene in the cytosol_0. 2E 6E farnesyl diphosphate lyase 3E 6E alpha farnesene forming (EC 4.2.3.46), encoded by 6666666_._455589_._peg_._978.

Carbon fixation pathways in prokaryotes
- Fumarate + FADH2 <-> FAD + Succinate + H+ in the cytosol_0. Succinate:(acceptor) oxidoreductase (EC 1.3.99.1), encoded by 6666666_._455589_._peg_._4116 or 6666666_._455589_._peg_._4115.
- (3S)-Citryl-CoA <-> Acetyl-CoA + Oxaloacetate + H+ in the cytosol_0. 3S citryl CoA oxaloacetate lyase acetyl CoA forming (EC 4.1.3.34), encoded by 6666666_._455589_._peg_._3438.

Glycerolipid metabolism
- NAD + Glycerol <-> NADH + H+ + D-Glyceraldehyde in the cytosol_0. Glycerol:NAD+ oxidoreductase (EC 1.1.1.-, 1.1.1.1, 1.1.1.21), encoded by 6666666_._455589_._peg_._3473 or 6666666_._455589_._peg_._2309 or 6666666_._455589_._peg_._2119 or 6666666_._455589_._peg_._2832.
- H2O + NAD + D-Glyceraldehyde -> NADH + 2 H+ + Glycerate in the cytosol_0. D-Glyceraldehyde:NAD+ oxidoreductase (EC 1.2.1.3), no gene assigned.

Atrazine degradation
- H2O + Biuret <-> NH3 + Allophanate in the cytosol_0. biuret amidohydrolase (EC 3.5.1.84), no gene assigned.
- H2O + H+ + Cyromazine <-> NH3 + N-Cyclopropylammeline in the cytosol_0. rxn04779 (EC 3.5.4.-), no gene assigned.

superpathway of cytosolic glycolysis (plants), pyruvate dehydrogenase and TCA cycle
- NAD + CoA + 2-Oxoglutarate <-> NADH + CO2 + Succinyl-CoA in the cytosol_0. 2 Oxoglutarate dehydrogenase complex (EC 1.2.1.M9, 1.2.4.2, 1.8.1.4), encoded by 6666666_._455589_._peg_._2910 or 6666666_._455589_._peg_._2908.

Drug metabolism - other enzymes
- PRPP + 5-FU <-> PPi + 5-Fluorouridine monophosphate in the cytosol_0. 5 fluorouridine monophosphate diphosphate phospho alpha D ribosyl transferase (EC 2.4.2.10), encoded by 6666666_._455589_._peg_._473.
- H2O + H+ + 5'-Deoxy-5-fluorocytidine <-> NH3 + Doxifluridine in the cytosol_0. 5'-deoxy-5-fluorocytidine aminohydrolase (EC 3.5.4.5), encoded by 6666666_._455589_._peg_._2185.

L-cysteine degradation III
- HCN + Mercaptopyruvate <-> Pyruvate + H+ + Thiocyanate in the cytosol_0. 3-mercaptopyruvate:cyanide sulfurtransferase (EC 2.8.1.2), encoded by 6666666_._455589_._peg_._166.

2'-deoxymugineic acid phytosiderophore biosynthesis
- 3 S-Adenosyl-L-methionine <-> 4 H+ + 3 5-Methylthioadenosine + Nicotianamine in the cytosol_0. S adenosyl L methionine S adenosyl L methionine 3 amino 3 carboxypropyltransferase (EC 2.5.1.43), no gene assigned.

Lipid A-core biosynthesis (E. coli K-12)
- 3 H+ + kdo2-lipid a + ADP-L-glycero-D-manno-heptose -> ADP + heptosyl-kdo2-lipidA in the cytosol_0. heptosyltransferase I (LPS core synthesis) (EC 2.4.-.-), no gene assigned.
- ADP-L-glycero-D-manno-heptose + heptosyl-kdo2-lipidA -> ADP + heptosyl-heptosyl-kdo2-lipidA in the cytosol_0. heptosyltransferase II (LPS core synthesis) (EC 2.-.-.-), no gene assigned.

Monoterpenoid biosynthesis
- NADPH + O2 + H+ + (+)-Limonene <-> H2O + NADP + (+)-trans-Carveol in the cytosol_0. limonene NADPH oxygen oxidoreductase 6 hydroxylating (EC 1.14.13.80, 1.14.14.53), no gene assigned.

Fluorobenzoate degradation
- GSH + R-CN <-> H+ + HCN + R-S-Glutathione in the cytosol_0. nitrile glutathione R transferase (EC 1.14.13.50, 2.5.1.18, 2.7.1.59), encoded by 6666666_._455589_._peg_._3740.

Isoflavonoid biosynthesis
- NADP + 2'-Hydroxydihydrodaidzein <-> NADPH + H+ + 2'-Hydroxydaidzein in the cytosol_0. 2'-hydroxy-2,3-dihydrodaidzein:NADP+ 2-oxidoreductase (EC 1.3.1.51), encoded by 6666666_._455589_._peg_._3769.

Glycosphingolipid biosynthesis - ganglio series
- CMP-N-acetylneuraminate + GM3 <-> CMP + H+ + GD3 in the cytosol_0. CMP N acetylneuraminate alpha N acetylneuraminyl 2 3 beta D galactoside alpha 2 8 N acetylneuraminyltransferase (EC 2.4.99.8), encoded by 6666666_._455589_._peg_._945.

L-valine degradation I
- FADH2 + Methacrylyl-CoA -> FAD + H+ + Isobutyryl-CoA in the cytosol_0. isobutyryl CoA dehydrogenase (EC 1.3.8.-), no gene assigned.

superpathway of pentose and pentitol degradation
- D-Arabinonate <-> H2O + 2-Dehydro-3-deoxy-D-xylonate in the cytosol_0. D-Arabinonate hydro-lyase (EC 4.2.1.5), no gene assigned.

Biosynthesis of siderophore group nonribosomal peptides
- H2O + Isochorismate -> Pyruvate + 2,3-Dihydroxy-2,3-dihydrobenzoate in the cytosol_0. Isochorismate pyruvate-hydrolase (EC 3.3.2.1), encoded by 6666666_._455589_._peg_._2229 or 6666666_._455589_._peg_._1747.

homospermidine biosynthesis
- Putrescine + Spermidine <-> 1,3-Propanediamine + Homospermidine in the cytosol_0. Spermidine putrescine 4 aminobutyltransferase propane 1 3 diamine forming (EC 2.5.1.44, 2.5.1.45), encoded by 6666666_._455589_._peg_._377.

Tropane, piperidine and pyridine alkaloid biosynthesis
- 2 Putrescine <-> NH3 + Homospermidine in the cytosol_0. Putrescine:putrescine 4-aminobutyltransferase (ammonia-forming) (EC 2.5.1.44), encoded by 6666666_._455589_._peg_._377.

Cyanoamino acid metabolism
- L-Glutamate + L-3-Cyanoalanine <-> H2O + gamma-Glutamyl-beta-cyanoalanine in the cytosol_0. (5-Glutamyl)-peptide:amino-acid 5-glutamyltransferase (EC 2.3.2.2), encoded by 6666666_._455589_._peg_._17.

sophoraflavanone G biosynthesis
- DMAPP + Leachianone G <-> PPi + H+ + Sophoraflavanone G in the cytosol_0. dimethylallyl-diphosphate:leachianone-G 2''-dimethylallyltransferase (EC 2.5.1.71), encoded by 6666666_._455589_._peg_._3722.

Selenocompound metabolism
- H2O + ATP + Selenide <-> Phosphate + AMP + 2 H+ + Selenophosphate in the cytosol_0. ATP:selenide, water phosphotransferase (EC 2.7.9.3), encoded by 6666666_._455589_._peg_._3848.

trehalose biosynthesis I
- UDP-glucose + D-glucose-6-phosphate <-> UDP + Trehalose 6-phosphate in the cytosol_0. UDPglucose:D-glucose-6-phosphate 1-alpha-D-glucosyltransferase (EC 2.4.1.15), encoded by 6666666_._455589_._peg_._4515.

arsenic detoxification (mammals)
- Arsenite [cytosol_0] <-> Arsenite [extracellular_0]. arsenite transporter via uniport, encoded by 6666666_._455589_._peg_._593.

pentose phosphate pathway (oxidative branch) I
- NADP + D-glucose-6-phosphate <-> NADPH + H+ + 6-phospho-D-glucono-1-5-lactone in the cytosol_0. D glucose 6 phosphate NADP plus 1 oxidoreductase (EC 1.1.1.363, 1.1.1.49), encoded by 6666666_._455589_._peg_._1309.

Arachidonic acid metabolism
- 2 GSH + 15(S)-HPETE <-> H2O + Oxidized glutathione + 15(S)-HETE in the cytosol_0. Glutathione: 15-HPETE oxidoreductase (EC 1.11.1.9), encoded by 6666666_._455589_._peg_._2847.
- 2 GSH + 5(S)-HPETE <-> H2O + Oxidized glutathione + 5-HETE in the cytosol_0. Glutathione: 5-HPETE oxidoreductase (EC 1.11.1.9), encoded by 6666666_._455589_._peg_._2847.

D-Arginine and D-ornithine metabolism
- Ornithine <-> D-Ornithine in the cytosol_0. ornithine racemase (EC 5.1.1.10, 5.1.1.12, 5.1.1.9), encoded by 6666666_._455589_._peg_._1623.
- L-Arginine <-> D-Arginine in the cytosol_0. arginine racemase (EC 5.1.1.9), encoded by 6666666_._455589_._peg_._1623.

Styrene degradation
- O2 + 3-Vinylcatechol <-> H+ + 2-Hydroxy-6-oxoocta-2,4,7-trienoate in the cytosol_0. rxn03704 (EC 1.13.11.2), encoded by 6666666_._455589_._peg_._1715.

aerobic respiration I (cytochrome c)
- NADH + H+ + Ubiquinone-8 -> NAD + Ubiquinol-8 in the cytosol_0. dihydronicotinamide adenine dinucleotide coenzyme Q reductase (EC 1.6.5.2, 1.6.5.3, 1.6.5.9), encoded by 6666666_._455589_._peg_._3034.
- Succinate + Ubiquinone-8 -> Fumarate + Ubiquinol-8 in the cytosol_0. fumarate reductase complex ie FRD involved in anaerobic respiration repressed in aerobic respiration (EC 1.3.5.1, 1.3.99.1), encoded by 6666666_._455589_._peg_._4114 or 6666666_._455589_._peg_._4113 or 6666666_._455589_._peg_._4116 or 6666666_._455589_._peg_._4115.

acetoin degradation
- NAD + CoA + ACTN <-> NADH + Acetyl-CoA + H+ + Acetaldehyde in the cytosol_0. acetyl CoA acetoin O acetyltransferase (EC 2.3.1.190), no gene assigned.

Toluene degradation
- NAD + (Hydroxymethylphenyl)succinyl-CoA <-> NADH + H+ + Benzoylsuccinyl-CoA in the cytosol_0. (3S)-3-Hydroxyacyl-CoA:NAD+ oxidoreductase (EC 1.1.1.35), encoded by 6666666_._455589_._peg_._1623.

D-arabinose degradation II
- D-Ribulose -> D-Arabinose in the cytosol_0. D arabinose aldose ketose isomerase (EC 5.3.1.3), no gene assigned.

L-leucine degradation I
- NAD + CoA + 4MOP -> NADH + CO2 + Isovaleryl-CoA in the cytosol_0. 4 methyl 2 oxopentanoate NAD plus oxidoreductase CoA mehtylpropanoylating (EC 1.2.1.25), no gene assigned.

L-isoleucine degradation I
- NAD + CoA + 3MOP -> NADH + CO2 + 2-Methylbutyryl-CoA in the cytosol_0. S 3 methyl 2 oxopentanoate NAD plus 2 oxidoreductase CoA methylbutanoylating (EC 1.2.1.-, 1.2.1.25), no gene assigned.